Transport, periplasmatic in Shigella sonnei Ss046 (part 4 of 6)
Subsystem of AGORA2 Shigella sonnei Ss046, a genome-scale metabolic model of Shigella sonnei Ss046, version 2.01. It holds 1110 reactions.

- L-glutamate [periplasm] + H+ [periplasm] => L-glutamate [cytosol] + H+ [cytosol]. L-glutamate transport in via proton symport, periplasmatic, no gene assigned.
- L-glutamate [periplasm] + Sodium [periplasm] => L-glutamate [cytosol] + Sodium [cytosol]. Major Facilitator (Mfs) Tcdb:2.A.18.6.3, periplasmatic, no gene assigned.
- Glycyl-L-asparagine [extracellular space] <=> Glycyl-L-asparagine [periplasm]. Glycyl-L-asparagine diffusion extracellular to periplasm, no gene assigned.
- ATP [cytosol] + Glycyl-L-asparagine [periplasm] + H2O [cytosol] => ADP [cytosol] + Glycyl-L-asparagine [cytosol] + H+ [cytosol] + phosphate [cytosol]. Glycyl-L-asparagine transport via ABC system, periplasmatic, no gene assigned.
- Glycyl-L-aspartate [extracellular space] <=> Glycyl-L-aspartate [periplasm]. Glycyl-L-aspartate diffusion extracellular to periplasm, no gene assigned.
- ATP [cytosol] + Glycyl-L-aspartate [periplasm] + H2O [cytosol] => ADP [cytosol] + Glycyl-L-aspartate [cytosol] + H+ [cytosol] + phosphate [cytosol]. Glycyl-L-aspartate transport via ABC system, periplasmatic, no gene assigned.
- glycine betaine [extracellular space] <=> glycine betaine [periplasm]. glycine betaine diffusion extracellular to periplasm, no gene assigned.
- ATP [cytosol] + glycine betaine [periplasm] + H2O [cytosol] => ADP [cytosol] + glycine betaine [cytosol] + H+ [cytosol] + phosphate [cytosol]. Glycine betaine transport via ABC system, periplasmatic, no gene assigned.
- glycine betaine [periplasm] + H+ [periplasm] <=> glycine betaine [cytosol] + H+ [cytosol]. Glycine betaine transport via proton symport, reversible, periplasmatic, no gene assigned.
- Glycerol 3-phosphate [extracellular space] <=> Glycerol 3-phosphate [periplasm]. Glycerol 3-phosphate diffusion extracellular to periplasm, no gene assigned.
- ATP [cytosol] + Glycerol 3-phosphate [periplasm] + H2O [cytosol] => ADP [cytosol] + Glycerol 3-phosphate [cytosol] + H+ [cytosol] + phosphate [cytosol]. sn-Glycerol 3-phosphate transport via ABC system, periplasmatic (EC 3.6.3.20), no gene assigned.
- Glycerol 3-phosphate [periplasm] + H+ [periplasm] <=> Glycerol 3-phosphate [cytosol] + H+ [cytosol]. glycerol-3-phosphate transport in via proton symport, periplasmatic, no gene assigned.
- Gly-Cys [extracellular space] <=> Gly-Cys [periplasm]. Gly-Cys diffusion extracellular to periplasm, no gene assigned.
- ATP [cytosol] + Gly-Cys [periplasm] + H2O [cytosol] => ADP [cytosol] + Gly-Cys [cytosol] + H+ [cytosol] + phosphate [cytosol]. Gly-Cys ABC transporter, periplasmatic, no gene assigned.
- Glycerol [extracellular space] <=> Glycerol [periplasm]. Glycerol diffusion extracellular to periplasm, no gene assigned.
- Glycerol [cytosol] <=> Glycerol [periplasm]. Glycerol Transport via Channel, periplasmatic, no gene assigned.
- Glycyl-L-glutamine [extracellular space] <=> Glycyl-L-glutamine [periplasm]. Glycyl-L-glutamine diffusion extracellular to periplasm, no gene assigned.
- ATP [cytosol] + Glycyl-L-glutamine [periplasm] + H2O [cytosol] => ADP [cytosol] + Glycyl-L-glutamine [cytosol] + H+ [cytosol] + phosphate [cytosol]. Glycyl-L-glutamine transport via ABC system, periplasmatic, no gene assigned.
- Glycyl-L-glutamate [extracellular space] <=> Glycyl-L-glutamate [periplasm]. Glycyl-L-glutamate diffusion extracellular to periplasm, no gene assigned.
- ATP [cytosol] + Glycyl-L-glutamate [periplasm] + H2O [cytosol] => ADP [cytosol] + Glycyl-L-glutamate [cytosol] + H+ [cytosol] + phosphate [cytosol]. Glycyl-L-glutamate transport via ABC system, periplasmatic, no gene assigned.
- Glycylleucine [extracellular space] <=> Glycylleucine [periplasm]. Glycylleucine diffusion extracellular to periplasm, no gene assigned.
- Glycylleucine [periplasm] + H+ [periplasm] => Glycylleucine [cytosol] + H+ [cytosol]. Transport of Glycylleucine by the Apical Pept1 Amino Acid Transporters, periplasmatic, no gene assigned.
- Glycyl-L-methionine [extracellular space] <=> Glycyl-L-methionine [periplasm]. Glycyl-L-methionine diffusion extracellular to periplasm, no gene assigned.
- ATP [cytosol] + Glycyl-L-methionine [periplasm] + H2O [cytosol] => ADP [cytosol] + Glycyl-L-methionine [cytosol] + H+ [cytosol] + phosphate [cytosol]. Glycyl-L-methionine transport via ABC system, periplasmatic, no gene assigned.
- Glycylphenylalanine [extracellular space] <=> Glycylphenylalanine [periplasm]. Glycylphenylalanine diffusion extracellular to periplasm, no gene assigned.
- ATP [cytosol] + Glycylphenylalanine [periplasm] + H2O [cytosol] => ADP [cytosol] + Glycylphenylalanine [cytosol] + H+ [cytosol] + phosphate [cytosol]. Glycyl-L-phenylalanine transport via ABC system, periplasmatic, no gene assigned.
- Glycylproline [extracellular space] <=> Glycylproline [periplasm]. Glycylproline diffusion extracellular to periplasm, no gene assigned.
- ATP [cytosol] + Glycylproline [periplasm] + H2O [cytosol] => ADP [cytosol] + Glycylproline [cytosol] + H+ [cytosol] + phosphate [cytosol]. Glycyl-L-proline transport via ABC system, periplasmatic, no gene assigned.
- Glycyl-L-tyrosine [extracellular space] <=> Glycyl-L-tyrosine [periplasm]. Glycyl-L-tyrosine diffusion extracellular to periplasm, no gene assigned.
- ATP [cytosol] + Glycyl-L-tyrosine [periplasm] + H2O [cytosol] => ADP [cytosol] + Glycyl-L-tyrosine [cytosol] + H+ [cytosol] + phosphate [cytosol]. Glycyl-L-tyrosine transport via ABC system, periplasmatic, no gene assigned.
- Glycine [extracellular space] <=> Glycine [periplasm]. Glycine diffusion extracellular to periplasm, no gene assigned.
- Glycine [periplasm] + H+ [periplasm] <=> Glycine [cytosol] + H+ [cytosol]. Glycine Reversible Transport via Proton Symport, periplasmatic, no gene assigned.
- Gemfibrozil 1-O-Beta-Glucuronide [extracellular space] <=> Gemfibrozil 1-O-Beta-Glucuronide [periplasm]. Gemfibrozil 1-O-Beta-Glucuronide diffusion extracellular to periplasm, no gene assigned.
- Gemfibrozil 1-O-Beta-Glucuronide [periplasm] + H+ [periplasm] => Gemfibrozil 1-O-Beta-Glucuronide [cytosol] + H+ [cytosol]. Glucuronate transport in via proton symport Gemfibrozil 1-O-Beta-Glucuronide, periplasmatic, no gene assigned.
- M3 Glucuronide [extracellular space] <=> M3 Glucuronide [periplasm]. M3 Glucuronide diffusion extracellular to periplasm, no gene assigned.
- M3 Glucuronide [periplasm] + H+ [periplasm] => M3 Glucuronide [cytosol] + H+ [cytosol]. Glucuronate transport in via proton symport M3 Glucuronide, periplasmatic, no gene assigned.
- Gemfibrozil M3 (Benzoic Acid Metabolite) [cytosol] => Gemfibrozil M3 (Benzoic Acid Metabolite) [periplasm]. beta-glucuronidase reaction product export Gemfibrozil M3 (Benzoic Acid Metabolite), periplasmatic, no gene assigned.
- Gemfibrozil M3 (Benzoic Acid Metabolite) [extracellular space] <=> Gemfibrozil M3 (Benzoic Acid Metabolite) [periplasm]. Gemfibrozil M3 (Benzoic Acid Metabolite) diffusion extracellular to periplasm, no gene assigned.
- M2 Glucuronide [extracellular space] <=> M2 Glucuronide [periplasm]. M2 Glucuronide diffusion extracellular to periplasm, no gene assigned.
- M2 Glucuronide [periplasm] + H+ [periplasm] => M2 Glucuronide [cytosol] + H+ [cytosol]. Glucuronate transport in via proton symport M2 Glucuronide, periplasmatic, no gene assigned.
- Gemfibrozil M2 (Benzyl Alcohol Metabolite) [cytosol] => Gemfibrozil M2 (Benzyl Alcohol Metabolite) [periplasm]. beta-glucuronidase reaction product export Gemfibrozil M2 (Benzyl Alcohol Metabolite), periplasmatic, no gene assigned.
- Gemfibrozil M2 (Benzyl Alcohol Metabolite) [extracellular space] <=> Gemfibrozil M2 (Benzyl Alcohol Metabolite) [periplasm]. Gemfibrozil M2 (Benzyl Alcohol Metabolite) diffusion extracellular to periplasm, no gene assigned.
- M1 Glucuronide [extracellular space] <=> M1 Glucuronide [periplasm]. M1 Glucuronide diffusion extracellular to periplasm, no gene assigned.
- M1 Glucuronide [periplasm] + H+ [periplasm] => M1 Glucuronide [cytosol] + H+ [cytosol]. Glucuronate transport in via proton symport M1 Glucuronide, periplasmatic, no gene assigned.
- Gemfibrozil M1 (4-Ring Hydroxylated Metabolite) [cytosol] => Gemfibrozil M1 (4-Ring Hydroxylated Metabolite) [periplasm]. beta-glucuronidase reaction product export Gemfibrozil M1 (4-Ring Hydroxylated Metabolite), periplasmatic, no gene assigned.
- Gemfibrozil M1 (4-Ring Hydroxylated Metabolite) [extracellular space] <=> Gemfibrozil M1 (4-Ring Hydroxylated Metabolite) [periplasm]. Gemfibrozil M1 (4-Ring Hydroxylated Metabolite) diffusion extracellular to periplasm, no gene assigned.
- Gemfibrozil [cytosol] => Gemfibrozil [periplasm]. beta-glucuronidase reaction product export Gemfibrozil, periplasmatic, no gene assigned.
- Gemfibrozil [extracellular space] <=> Gemfibrozil [periplasm]. Gemfibrozil diffusion extracellular to periplasm, no gene assigned.
- Guanosine [extracellular space] <=> Guanosine [periplasm]. Guanosine diffusion extracellular to periplasm, no gene assigned.
- Guanosine [periplasm] + H+ [periplasm] <=> Guanosine [cytosol] + H+ [cytosol]. Guanosine Transport in via Proton Symport Reversible, periplasmatic, no gene assigned.
- glucuronide-thiomethyl-acetaminophen conjugate [extracellular space] <=> glucuronide-thiomethyl-acetaminophen conjugate [periplasm]. glucuronide-thiomethyl-acetaminophen conjugate diffusion extracellular to periplasm, no gene assigned.
- glucuronide-thiomethyl-acetaminophen conjugate [periplasm] + H+ [periplasm] => glucuronide-thiomethyl-acetaminophen conjugate [cytosol] + H+ [cytosol]. Glucuronate transport in via proton symport glucuronide-thiomethyl-acetaminophen conjugate, periplasmatic, no gene assigned.
- Guanine [extracellular space] <=> Guanine [periplasm]. Guanine diffusion extracellular to periplasm, no gene assigned.
- Guanine [periplasm] + H+ [periplasm] => Guanine [cytosol] + H+ [cytosol]. guanine transport in via proton symport, periplasmatic, no gene assigned.
- H2O [extracellular space] <=> H2O [periplasm]. Water diffusion extracellular to periplasm, no gene assigned.
- H2O [periplasm] <=> H2O [cytosol]. H2O Transport via Diffusion, periplasmatic, no gene assigned.
- Hydrogen sulfide [extracellular space] <=> Hydrogen sulfide [periplasm]. Hydrogen sulfide diffusion extracellular to periplasm, no gene assigned.
- Hydrogen sulfide [periplasm] <=> Hydrogen sulfide [cytosol]. h2s transport (diffusion), periplasmatic, no gene assigned.
- Hexadecanoate (n-C16:0) [extracellular space] <=> Hexadecanoate (n-C16:0) [periplasm]. Hexadecanoate (n-C16:0) diffusion extracellular to periplasm, no gene assigned.
- H+ [periplasm] + Hexadecanoate (n-C16:0) [periplasm] => H+ [cytosol] + Hexadecanoate (n-C16:0) [cytosol]. Hexadecanoate transport via proton symport, periplasmatic, no gene assigned.
- hexanesulfonate [extracellular space] <=> hexanesulfonate [periplasm]. hexanesulfonate diffusion extracellular to periplasm, no gene assigned.
- ATP [cytosol] + H2O [cytosol] + hexanesulfonate [periplasm] => ADP [cytosol] + H+ [cytosol] + hexanesulfonate [cytosol] + phosphate [cytosol]. hexanesulfonate transport via ABC system, periplasmatic, no gene assigned.
- ATP [cytosol] + H2O [cytosol] + Hg2+ [cytosol] => ADP [cytosol] + H+ [cytosol] + Hg2+ [periplasm] + phosphate [cytosol]. Mercury (Hg+2) ABC transporter, periplasmatic, no gene assigned.
- Hg2+ [extracellular space] <=> Hg2+ [periplasm]. Hg2+ diffusion extracellular to periplasm, no gene assigned.
- L-histidine [extracellular space] <=> L-histidine [periplasm]. L-histidine diffusion extracellular to periplasm, no gene assigned.
- L-histidine [cytosol] <=> L-histidine [periplasm]. Transport of L-Histidine by Y+ Transporter, periplasmatic, no gene assigned.
- ATP [cytosol] + H2O [cytosol] + L-histidine [periplasm] => ADP [cytosol] + H+ [cytosol] + L-histidine [cytosol] + phosphate [cytosol]. L-histidine transport via ABC system, periplasmatic (EC 3.6.3.21), no gene assigned.
- Hesperetin 3,7-Diglucuronide [extracellular space] <=> Hesperetin 3,7-Diglucuronide [periplasm]. Hesperetin 3,7-Diglucuronide diffusion extracellular to periplasm, no gene assigned.
- H+ [periplasm] + Hesperetin 3,7-Diglucuronide [periplasm] => H+ [cytosol] + Hesperetin 3,7-Diglucuronide [cytosol]. Glucuronate transport in via proton symport Hesperetin 3 7-Diglucuronide, periplasmatic, no gene assigned.
- Hesperetin 3-O-Glucuronide 7-Sulfate [extracellular space] <=> Hesperetin 3-O-Glucuronide 7-Sulfate [periplasm]. Hesperetin 3-O-Glucuronide 7-Sulfate diffusion extracellular to periplasm, no gene assigned.
- H+ [periplasm] + Hesperetin 3-O-Glucuronide 7-Sulfate [periplasm] => H+ [cytosol] + Hesperetin 3-O-Glucuronide 7-Sulfate [cytosol]. Glucuronate transport in via proton symport Hesperetin 3-O-Glucuronide 7-Sulfate, periplasmatic, no gene assigned.
- Hesperetin 3-O-Glucuronide (Aglycone Of Hesperidin) [extracellular space] <=> Hesperetin 3-O-Glucuronide (Aglycone Of Hesperidin) [periplasm]. Hesperetin 3-O-Glucuronide (Aglycone Of Hesperidin) diffusion extracellular to periplasm, no gene assigned.
- H+ [periplasm] + Hesperetin 3-O-Glucuronide (Aglycone Of Hesperidin) [periplasm] => H+ [cytosol] + Hesperetin 3-O-Glucuronide (Aglycone Of Hesperidin) [cytosol]. Glucuronate transport in via proton symport Hesperetin 3-O-Glucuronide (Aglycone Of Hesperidin), periplasmatic, no gene assigned.
- Hesperetin 3-O-Glucuronide (Aglycone Of Hesperidin) [cytosol] => Hesperetin 3-O-Glucuronide (Aglycone Of Hesperidin) [periplasm]. beta-glucuronidase reaction product export Hesperetin 3-O-Glucuronide (Aglycone Of Hesperidin), periplasmatic, no gene assigned.
- Hesperetin 3-O-Sulfate [cytosol] => Hesperetin 3-O-Sulfate [periplasm]. beta-glucuronidase reaction product export Hesperetin 3-O-Sulfate, periplasmatic, no gene assigned.
- Hesperetin 3-O-Sulfate [extracellular space] <=> Hesperetin 3-O-Sulfate [periplasm]. Hesperetin 3-O-Sulfate diffusion extracellular to periplasm, no gene assigned.
- Hesperetin 7-O-Glucuronide 3-Sulfate [extracellular space] <=> Hesperetin 7-O-Glucuronide 3-Sulfate [periplasm]. Hesperetin 7-O-Glucuronide 3-Sulfate diffusion extracellular to periplasm, no gene assigned.
- H+ [periplasm] + Hesperetin 7-O-Glucuronide 3-Sulfate [periplasm] => H+ [cytosol] + Hesperetin 7-O-Glucuronide 3-Sulfate [cytosol]. Glucuronate transport in via proton symport Hesperetin 7-O-Glucuronide 3-Sulfate, periplasmatic, no gene assigned.
- Hesperetin 7-O-Glucuronide (Aglycone Of Hesperidin) [extracellular space] <=> Hesperetin 7-O-Glucuronide (Aglycone Of Hesperidin) [periplasm]. Hesperetin 7-O-Glucuronide (Aglycone Of Hesperidin) diffusion extracellular to periplasm, no gene assigned.
- H+ [periplasm] + Hesperetin 7-O-Glucuronide (Aglycone Of Hesperidin) [periplasm] => H+ [cytosol] + Hesperetin 7-O-Glucuronide (Aglycone Of Hesperidin) [cytosol]. Glucuronate transport in via proton symport Hesperetin 7-O-Glucuronide (Aglycone Of Hesperidin), periplasmatic, no gene assigned.
- Hesperetin 7-O-Glucuronide (Aglycone Of Hesperidin) [cytosol] => Hesperetin 7-O-Glucuronide (Aglycone Of Hesperidin) [periplasm]. beta-glucuronidase reaction product export Hesperetin 7-O-Glucuronide (Aglycone Of Hesperidin), periplasmatic, no gene assigned.
- Hesperetin 7-O-Sulfate [cytosol] => Hesperetin 7-O-Sulfate [periplasm]. beta-glucuronidase reaction product export Hesperetin 7-O-Sulfate, periplasmatic, no gene assigned.
- Hesperetin 7-O-Sulfate [extracellular space] <=> Hesperetin 7-O-Sulfate [periplasm]. Hesperetin 7-O-Sulfate diffusion extracellular to periplasm, no gene assigned.
- Hesperetin [cytosol] => Hesperetin [periplasm]. beta-glucuronidase reaction product export Hesperetin, periplasmatic, no gene assigned.
- Hesperetin [extracellular space] <=> Hesperetin [periplasm]. Hesperetin diffusion extracellular to periplasm, no gene assigned.
- Hypoxanthine [extracellular space] <=> Hypoxanthine [periplasm]. Hypoxanthine diffusion extracellular to periplasm, no gene assigned.
- Hypoxanthine [periplasm] => Hypoxanthine [cytosol]. Hypoxanthine transport irreversible, periplasmatic, no gene assigned.
- H+ [extracellular space] <=> H+ [periplasm]. proton diffusion extracellular to periplasm, no gene assigned.
- ibuprofen acyl glucuronide [extracellular space] <=> ibuprofen acyl glucuronide [periplasm]. ibuprofen acyl glucuronide diffusion extracellular to periplasm, no gene assigned.
- H+ [periplasm] + ibuprofen acyl glucuronide [periplasm] => H+ [cytosol] + ibuprofen acyl glucuronide [cytosol]. Glucuronate transport in via proton symport ibuprofen acyl glucuronide, periplasmatic, no gene assigned.
- ibuprofen-S [cytosol] => ibuprofen-S [periplasm]. beta-glucuronidase reaction product export ibuprofen-S, periplasmatic, no gene assigned.
- ibuprofen-S [extracellular space] <=> ibuprofen-S [periplasm]. ibuprofen-S diffusion extracellular to periplasm, no gene assigned.
- L-Idonate [extracellular space] <=> L-Idonate [periplasm]. L-Idonate diffusion extracellular to periplasm, no gene assigned.
- H+ [periplasm] + L-Idonate [periplasm] <=> H+ [cytosol] + L-Idonate [cytosol]. L-idonate transport via proton symport, reversible, periplasmatic (EC 3.6.3), no gene assigned.
- L-isoleucine [extracellular space] <=> L-isoleucine [periplasm]. L-isoleucine diffusion extracellular to periplasm, no gene assigned.
- ATP [cytosol] + H2O [cytosol] + L-isoleucine [periplasm] => ADP [cytosol] + H+ [cytosol] + L-isoleucine [cytosol] + phosphate [cytosol]. L-isoleucine transport via ABC system, periplasmatic, no gene assigned.
- H+ [periplasm] + L-isoleucine [periplasm] <=> H+ [cytosol] + L-isoleucine [cytosol]. L-isoleucine reversible transport via proton symport, periplasmatic, no gene assigned.
- Indomethacin Glucuronide [extracellular space] <=> Indomethacin Glucuronide [periplasm]. Indomethacin Glucuronide diffusion extracellular to periplasm, no gene assigned.
- H+ [periplasm] + Indomethacin Glucuronide [periplasm] => H+ [cytosol] + Indomethacin Glucuronide [cytosol]. Glucuronate transport in via proton symport Indomethacin Glucuronide, periplasmatic, no gene assigned.
- Indomethacin [cytosol] => Indomethacin [periplasm]. beta-glucuronidase reaction product export Indomethacin, periplasmatic, no gene assigned.
- Indomethacin [extracellular space] <=> Indomethacin [periplasm]. Indomethacin diffusion extracellular to periplasm, no gene assigned.
- Inosine [extracellular space] <=> Inosine [periplasm]. Inosine diffusion extracellular to periplasm, no gene assigned.
- H+ [periplasm] + Inosine [periplasm] <=> H+ [cytosol] + Inosine [cytosol]. Inosine Transport in via Proton Symport, Reversible, periplasmatic, no gene assigned.
- Indanyl Glucuronide M1 [extracellular space] <=> Indanyl Glucuronide M1 [periplasm]. Indanyl Glucuronide M1 diffusion extracellular to periplasm, no gene assigned.
- H+ [periplasm] + Indanyl Glucuronide M1 [periplasm] => H+ [cytosol] + Indanyl Glucuronide M1 [cytosol]. Glucuronate transport in via proton symport Indanyl Glucuronide M1, periplasmatic, no gene assigned.
- Indinavir [cytosol] => Indinavir [periplasm]. beta-glucuronidase reaction product export Indinavir, periplasmatic, no gene assigned.
- Indinavir [extracellular space] <=> Indinavir [periplasm]. Indinavir diffusion extracellular to periplasm, no gene assigned.
- Isethionic acid [extracellular space] <=> Isethionic acid [periplasm]. Isethionic acid diffusion extracellular to periplasm, no gene assigned.
- ATP [cytosol] + H2O [cytosol] + Isethionic acid [periplasm] => ADP [cytosol] + H+ [cytosol] + Isethionic acid [cytosol] + phosphate [cytosol]. isethionate transport via ABC system, periplasmatic, no gene assigned.
- Isoniazid [extracellular space] <=> Isoniazid [periplasm]. Isoniazid diffusion extracellular to periplasm, no gene assigned.
- Isoniazid [periplasm] <=> Isoniazid [cytosol]. Isoniazid permease, periplasmatic, no gene assigned.
- Isosorbide 5-Mononitrate 2-Beta-D-Glucuronide [extracellular space] <=> Isosorbide 5-Mononitrate 2-Beta-D-Glucuronide [periplasm]. Isosorbide 5-Mononitrate 2-Beta-D-Glucuronide diffusion extracellular to periplasm, no gene assigned.
- H+ [periplasm] + Isosorbide 5-Mononitrate 2-Beta-D-Glucuronide [periplasm] => H+ [cytosol] + Isosorbide 5-Mononitrate 2-Beta-D-Glucuronide [cytosol]. Glucuronate transport in via proton symport Isosorbide 5-Mononitrate 2-Beta-D-Glucuronide, periplasmatic, no gene assigned.
- Isosorbide 5-Mononitrate [cytosol] => Isosorbide 5-Mononitrate [periplasm]. beta-glucuronidase reaction product export Isosorbide 5-Mononitrate, periplasmatic, no gene assigned.
- Isosorbide 5-Mononitrate [extracellular space] <=> Isosorbide 5-Mononitrate [periplasm]. Isosorbide 5-Mononitrate  diffusion extracellular to periplasm, no gene assigned.
- Ketoprofen Glucuronide [extracellular space] <=> Ketoprofen Glucuronide [periplasm]. Ketoprofen Glucuronide diffusion extracellular to periplasm, no gene assigned.
- H+ [periplasm] + Ketoprofen Glucuronide [periplasm] => H+ [cytosol] + Ketoprofen Glucuronide [cytosol]. Glucuronate transport in via proton symport Ketoprofen Glucuronide, periplasmatic, no gene assigned.
- Ketoprofen (2-(3-Benzoylphenyl)Propionic Acid) [cytosol] => Ketoprofen (2-(3-Benzoylphenyl)Propionic Acid) [periplasm]. beta-glucuronidase reaction product export Ketoprofen (2-(3-Benzoylphenyl)Propionic Acid), periplasmatic, no gene assigned.
- Ketoprofen (2-(3-Benzoylphenyl)Propionic Acid) [extracellular space] <=> Ketoprofen (2-(3-Benzoylphenyl)Propionic Acid) [periplasm]. Ketoprofen (2-(3-Benzoylphenyl)Propionic Acid) diffusion extracellular to periplasm, no gene assigned.
- potassium [extracellular space] <=> potassium [periplasm]. potassium diffusion extracellular to periplasm, no gene assigned.
- potassium [periplasm] <=> potassium [cytosol]. potassium transport via uniport reversible (facilitated diffusion), periplasmatic, no gene assigned.
- H+ [periplasm] + potassium [cytosol] => H+ [cytosol] + potassium [periplasm]. potassium proton antiporter irreversible, periplasmatic, no gene assigned.
- Lactulose [extracellular space] <=> Lactulose [periplasm]. Lactulose diffusion extracellular to periplasm, no gene assigned.
- H+ [periplasm] + Lactulose [periplasm] <=> H+ [cytosol] + Lactulose [cytosol]. Lactulose transport via proton symport, periplasmatic, no gene assigned.
- D-lactate [extracellular space] <=> D-lactate [periplasm]. D-lactate diffusion extracellular to periplasm, no gene assigned.
- H+ [periplasm] + D-lactate [periplasm] <=> H+ [cytosol] + D-lactate [cytosol]. D-Lactate Transport via Proton Symport, periplasmatic, no gene assigned.
- L-lactate [extracellular space] <=> L-lactate [periplasm]. L-lactate diffusion extracellular to periplasm, no gene assigned.
- H+ [periplasm] + L-lactate [periplasm] <=> H+ [cytosol] + L-lactate [cytosol]. L-Lactate Reversible Transport via Proton Symport, periplasmatic, no gene assigned.
- Lactose [extracellular space] <=> Lactose [periplasm]. Lactose diffusion extracellular to periplasm, no gene assigned.
- H+ [periplasm] + Lactose [periplasm] <=> H+ [cytosol] + Lactose [cytosol]. Lactose transport via proton symport, periplasmatic, no gene assigned.
- L-cysteate(1-) [extracellular space] <=> L-cysteate(1-) [periplasm]. L-cysteate(1-) diffusion extracellular to periplasm, no gene assigned.
- L-cysteate(1-) [periplasm] + ATP [cytosol] + H2O [cytosol] => L-cysteate(1-) [cytosol] + ADP [cytosol] + H+ [cytosol] + phosphate [cytosol]. L-cysteate transport via ABC system, periplasmatic, no gene assigned.
- L-leucine [extracellular space] <=> L-leucine [periplasm]. L-leucine diffusion extracellular to periplasm, no gene assigned.
- ATP [cytosol] + H2O [cytosol] + L-leucine [periplasm] => ADP [cytosol] + H+ [cytosol] + L-leucine [cytosol] + phosphate [cytosol]. L-leucine transport via ABC system, periplasmatic, no gene assigned.
- H+ [periplasm] + L-leucine [periplasm] <=> H+ [cytosol] + L-leucine [cytosol]. L-leucine reversible transport via proton symport, periplasmatic, no gene assigned.
- Losartan-E3174/ losartan-M6 [cytosol] => Losartan-E3174/ losartan-M6 [periplasm]. beta-glucuronidase reaction product export Losartan-E3174/ losartan-M6, periplasmatic, no gene assigned.
- Losartan-E3174/ losartan-M6 [extracellular space] <=> Losartan-E3174/ losartan-M6 [periplasm]. Losartan-E3174/ losartan-M6 diffusion extracellular to periplasm, no gene assigned.
- Losartan-N1-glucuronide [extracellular space] <=> Losartan-N1-glucuronide [periplasm]. Losartan-N1-glucuronide diffusion extracellular to periplasm, no gene assigned.
- H+ [periplasm] + Losartan-N1-glucuronide [periplasm] => H+ [cytosol] + Losartan-N1-glucuronide [cytosol]. Glucuronate transport in via proton symport Losartan-N1-glucuronide, periplasmatic, no gene assigned.
- Losartan-M4 (glucuronide derivative) [extracellular space] <=> Losartan-M4 (glucuronide derivative) [periplasm]. Losartan-M4 (glucuronide derivative) diffusion extracellular to periplasm, no gene assigned.
- H+ [periplasm] + Losartan-M4 (glucuronide derivative) [periplasm] => H+ [cytosol] + Losartan-M4 (glucuronide derivative) [cytosol]. Glucuronate transport in via proton symport Losartan-M4 (glucuronide derivative), periplasmatic, no gene assigned.
- Losartan-N2-glucuronide / Losartan-M7 [extracellular space] <=> Losartan-N2-glucuronide / Losartan-M7 [periplasm]. Losartan-N2-glucuronide / Losartan-M7 diffusion extracellular to periplasm, no gene assigned.
- H+ [periplasm] + Losartan-N2-glucuronide / Losartan-M7 [periplasm] => H+ [cytosol] + Losartan-N2-glucuronide / Losartan-M7 [cytosol]. Glucuronate transport in via proton symport Losartan-N2-glucuronide / Losartan-M7, periplasmatic, no gene assigned.
- Losartan [cytosol] => Losartan [periplasm]. beta-glucuronidase reaction product export Losartan, periplasmatic, no gene assigned.
- Losartan [extracellular space] <=> Losartan [periplasm]. Losartan diffusion extracellular to periplasm, no gene assigned.
- Maltohexaose [extracellular space] <=> Maltohexaose [periplasm]. Maltohexaose diffusion extracellular to periplasm, no gene assigned.
- ATP [cytosol] + H2O [cytosol] + Maltohexaose [periplasm] => ADP [cytosol] + H+ [cytosol] + Maltohexaose [cytosol] + phosphate [cytosol]. maltohexaose transport via ABC system, periplasmatic, no gene assigned.
- maltotriose [extracellular space] <=> maltotriose [periplasm]. maltotriose diffusion extracellular to periplasm, no gene assigned.
- ATP [cytosol] + H2O [cytosol] + maltotriose [periplasm] => ADP [cytosol] + H+ [cytosol] + maltotriose [cytosol] + phosphate [cytosol]. Maltotriose transport via ABC system, periplasmatic (EC 3.6.3), no gene assigned.
- Maltose [extracellular space] <=> Maltose [periplasm]. Maltose diffusion extracellular to periplasm, no gene assigned.
- ATP [cytosol] + H2O [cytosol] + Maltose [periplasm] => ADP [cytosol] + H+ [cytosol] + Maltose [cytosol] + phosphate [cytosol]. maltose transport via ABC system, periplasmatic (EC 3.6.3.19), no gene assigned.
- Maltose [periplasm] + Phosphoenolpyruvate [cytosol] => Maltose 6-phosphate [cytosol] + Pyruvate [cytosol]. maltose transport via PEP:Pyr PTS, periplasmatic, no gene assigned.
- D-Mannose 6-phosphate [extracellular space] <=> D-Mannose 6-phosphate [periplasm]. D-Mannose 6-phosphate diffusion extracellular to periplasm, no gene assigned.
- D-Mannose 6-phosphate [periplasm] + 2 phosphate [cytosol] => D-Mannose 6-phosphate [cytosol] + 2 phosphate [periplasm]. Mannose-6-phosphate transport via phosphate antiport, periplasmatic, no gene assigned.
- mannotriose (beta-1,4) [extracellular space] <=> mannotriose (beta-1,4) [periplasm]. mannotriose (beta-1,4) diffusion extracellular to periplasm, no gene assigned.
- ATP [cytosol] + H2O [cytosol] + mannotriose (beta-1,4) [periplasm] => ADP [cytosol] + H+ [cytosol] + mannotriose (beta-1,4) [cytosol] + phosphate [cytosol]. mannotriose transport via ABC transporter, periplasmatic, no gene assigned.
- D-Mannose [extracellular space] <=> D-Mannose [periplasm]. D-Mannose diffusion extracellular to periplasm, no gene assigned.
- D-Mannose [periplasm] + Phosphoenolpyruvate [cytosol] => D-Mannose 6-phosphate [cytosol] + Pyruvate [cytosol]. D-mannose transport via PEP:Pyr PTS, periplasmatic, no gene assigned.
- Midazolam-Glucuronide [extracellular space] <=> Midazolam-Glucuronide [periplasm]. Midazolam-Glucuronide diffusion extracellular to periplasm, no gene assigned.
- H+ [periplasm] + Midazolam-Glucuronide [periplasm] => H+ [cytosol] + Midazolam-Glucuronide [cytosol]. Glucuronate transport in via proton symport Midazolam-glucuronide, periplasmatic, no gene assigned.
- Midazolam Glucuronide [extracellular space] <=> Midazolam Glucuronide [periplasm]. Midazolam Glucuronide diffusion extracellular to periplasm, no gene assigned.
- H+ [periplasm] + Midazolam Glucuronide [periplasm] => H+ [cytosol] + Midazolam Glucuronide [cytosol]. Glucuronate transport in via proton symport Midazolam Glucuronide, periplasmatic, no gene assigned.
- Midazolam [cytosol] => Midazolam [periplasm]. beta-glucuronidase reaction product export Midazolam, periplasmatic, no gene assigned.
- Midazolam [extracellular space] <=> Midazolam [periplasm]. Midazolam diffusion extracellular to periplasm, no gene assigned.
- Melibiose [extracellular space] <=> Melibiose [periplasm]. Melibiose diffusion extracellular to periplasm, no gene assigned.
- H+ [periplasm] + Melibiose [periplasm] <=> H+ [cytosol] + Melibiose [cytosol]. Melibiose transport in via symport, reversible, periplasmatic, no gene assigned.
- methanol [extracellular space] <=> methanol [periplasm]. methanol diffusion extracellular to periplasm, no gene assigned.
- methanol [periplasm] <=> methanol [cytosol]. Methanol Diffusion, periplasmatic, no gene assigned.
- L-methionyl-L-alanine [extracellular space] <=> L-methionyl-L-alanine [periplasm]. L-methionyl-L-alanine diffusion extracellular to periplasm, no gene assigned.
- ATP [cytosol] + H2O [cytosol] + L-methionyl-L-alanine [periplasm] => ADP [cytosol] + H+ [cytosol] + L-methionyl-L-alanine [cytosol] + phosphate [cytosol]. L-methionyl-L-alanine transport via ABC system, periplasmatic, no gene assigned.
- L-methionine-R-sulfoxide [extracellular space] <=> L-methionine-R-sulfoxide [periplasm]. L-methionine-R-sulfoxide diffusion extracellular to periplasm, no gene assigned.
- ATP [cytosol] + H2O [cytosol] + L-methionine-R-sulfoxide [periplasm] => ADP [cytosol] + H+ [cytosol] + L-methionine-R-sulfoxide [cytosol] + phosphate [cytosol]. L-methionine R-oxide transport via ABC system, periplasmatic, no gene assigned.
- L-Methionine Sulfoxide [extracellular space] <=> L-Methionine Sulfoxide [periplasm]. L-Methionine Sulfoxide diffusion extracellular to periplasm, no gene assigned.
- ATP [cytosol] + H2O [cytosol] + L-Methionine Sulfoxide [periplasm] => ADP [cytosol] + H+ [cytosol] + L-Methionine Sulfoxide [cytosol] + phosphate [cytosol]. L-methionine S-oxide transport via ABC system, periplasmatic, no gene assigned.
- D-Methionine [extracellular space] <=> D-Methionine [periplasm]. D-Methionine diffusion extracellular to periplasm, no gene assigned.
- ATP [cytosol] + H2O [cytosol] + D-Methionine [periplasm] => ADP [cytosol] + H+ [cytosol] + D-Methionine [cytosol] + phosphate [cytosol]. D-methionine transport via ABC system, periplasmatic, no gene assigned.
- L-methionine [extracellular space] <=> L-methionine [periplasm]. L-methionine diffusion extracellular to periplasm, no gene assigned.
- ATP [cytosol] + H2O [cytosol] + L-methionine [periplasm] => ADP [cytosol] + H+ [cytosol] + L-methionine [cytosol] + phosphate [cytosol]. L-methionine transport via ABC system, periplasmatic, no gene assigned.
- magnesium [extracellular space] <=> magnesium [periplasm]. magnesium diffusion extracellular to periplasm, no gene assigned.
- ATP [cytosol] + H2O [cytosol] + magnesium [periplasm] => ADP [cytosol] + H+ [cytosol] + magnesium [cytosol] + phosphate [cytosol]. magnesium transport via ABC system, periplasmatic, no gene assigned.
- magnesium [cytosol] <=> magnesium [periplasm]. magnesium transport in/out via permease (no H+), periplasmatic, no gene assigned.
- Misonidazole Glucuronide [extracellular space] <=> Misonidazole Glucuronide [periplasm]. Misonidazole Glucuronide diffusion extracellular to periplasm, no gene assigned.
- H+ [periplasm] + Misonidazole Glucuronide [periplasm] => H+ [cytosol] + Misonidazole Glucuronide [cytosol]. Glucuronate transport in via proton symport Misonidazole Glucuronide, periplasmatic, no gene assigned.
- Misonidazole [cytosol] => Misonidazole [periplasm]. beta-glucuronidase reaction product export Misonidazole, periplasmatic, no gene assigned.
- Misonidazole [extracellular space] <=> Misonidazole [periplasm]. Misonidazole diffusion extracellular to periplasm, no gene assigned.
- Menaquinone 8 [cytosol] <=> Menaquinone 8 [periplasm]. Menaquinone Secretion/ Uptake (Menaquinone 8), periplasmatic, no gene assigned.
- Menaquinone 8 [extracellular space] <=> Menaquinone 8 [periplasm]. Menaquinone 8 diffusion extracellular to periplasm, no gene assigned.